Plant polysaccharide degradation in Enterococcus faecium UAA1280
Subsystem of AGORA2 Enterococcus faecium UAA1280, a genome-scale metabolic model of Enterococcus faecium UAA1280, version 2.01. It holds 6 reactions and 1 gene.

1. a-galactosidase (melibiose) (GALS3), EC 3.2.1.22
   H2O + Melibiose -> D-Galactose + D-glucose  (cytosol)
   Genes: UA3_RS06355

2. a-galactosidase (stachyose) (STYSGH), EC 3.2.1.22
   H2O + Stachyose <-> D-Galactose + Raffinose  (cytosol)
   Genes: UA3_RS06355

3. Raffinose galactohydrolase (RAFGH), EC 3.2.1.22
   H2O + Raffinose -> D-Galactose + Sucrose  (cytosol)
   Genes: UA3_RS06355

4. Beta-2-1 fructan degradation, extracellular (KESTOASEe), EC 3.2.1.65
   2 H2O + Kestose (2 fru, 1 glc inulin-type fructo-oligosaccharide) -> 2 D-Fructose + D-glucose  (extracellular space)

5. Beta-2-1 fructan degradation, extracellular (KESTOPTASEe), EC 3.2.1.65
   4 H2O + Kestopentaose (4 fru, 1 glc inulin-type fructo-oligosaccharide) -> 4 D-Fructose + D-glucose  (extracellular space)

6. Beta-2-1 fructan degradation, extracellular (KESTOTTRASEe), EC 3.2.1.65
   3 H2O + Kestotetraose (3 fru, 1 glc inulin-type fructo-oligosaccharide) -> 3 D-Fructose + D-glucose  (extracellular space)